# Biosynthesis of amino acids - Rothia terrae
KEGG pathway rter01230
Organism: Rothia terrae (Prokaryotes > Bacteria > Actinomycetota > Rothia)
The steps and any description are KEGG's general ones. This genome's genes are matched to them by orthology.
Class: Pathway map

This map presents a modular architecture of the biosynthesis pathways of twenty amino acids, which may be viewed as consisting of the core part and its extensions. The core part is the KEGG module for conversion of three-carbon compounds from glyceraldehyde-3P to pyruvate, together with the pathways around serine and glycine. This KEGG module is the most conserved one in the KEGG MODULE database and is found in almost all the completely sequenced genomes. The extensions are the pathways containing the reaction modules RM001, RM033, RM032, and RM002 for biosynthesis of branched-chain amino acids (left) and basic amino acids (bottom), and the pathways for biosynthesis of histidine and aromatic amino acids (top right). It is interesting to note that the so-called essential amino acids that cannot be synthesized in human and other organisms generally appear in these extensions. Furthermore, the bottom extension of basic amino acids appears to be most divergent containing multiple pathways for lysine biosynthesis and multiple gene sets for arginine biosynthesis.

Valine/isoleucine biosynthesis, pyruvate => valine / 2-oxobutanoate => isoleucine (module M00019, complete in this genome):
Step 1: Pyruvate => (S)-2-Acetolactate. (S)-2-Acetolactate + CO2 <=> 2 Pyruvate (R00226, EC 2.2.1.6). Catalysed by acetolactate synthase I/II/III large subunit: alsS (IDM49_00410), IDM49_04860; acetolactate synthase I/III small subunit: ilvN (IDM49_04865).
Step 2: (S)-2-Acetolactate <=> 3-Hydroxy-3-methyl-2-oxobutanoic acid (R05071, EC 1.1.1.86). Catalysed by ketol-acid reductoisomerase: ilvC (IDM49_04870).
Step 3: 3-Hydroxy-3-methyl-2-oxobutanoic acid => (R)-2,3-Dihydroxy-3-methylbutanoate. (R)-2,3-Dihydroxy-3-methylbutanoate + NADP+ <=> 3-Hydroxy-3-methyl-2-oxobutanoic acid + NADPH + H+ (R04440, EC 1.1.1.86). Catalysed by ketol-acid reductoisomerase: ilvC.
- Alternative to steps 2-3: (S)-2-Acetolactate => (R)-2,3-Dihydroxy-3-methylbutanoate. (R)-2,3-Dihydroxy-3-methylbutanoate + NADP+ <=> (S)-2-Acetolactate + NADPH + H+ (R04439, EC 1.1.1.86). Catalysed by ketol-acid reductoisomerase: ilvC.
Step 4: (R)-2,3-Dihydroxy-3-methylbutanoate => 3-Methyl-2-oxobutanoic acid. (R)-2,3-Dihydroxy-3-methylbutanoate <=> 3-Methyl-2-oxobutanoic acid + H2O (R04441, EC 4.2.1.9). Catalysed by dihydroxy-acid dehydratase: ilvD (IDM49_10415).
Step 5: 3-Methyl-2-oxobutanoic acid <=> L-Valine. L-Valine + 2-Oxoglutarate <=> 3-Methyl-2-oxobutanoic acid + L-Glutamate (R01214, EC 2.6.1.42). Catalysed by branched-chain amino acid aminotransferase: IDM49_04900.
Step 6: New starting compound: 2-Oxobutanoate => (S)-2-Aceto-2-hydroxybutanoate. Pyruvate + 2-Oxobutanoate <=> (S)-2-Aceto-2-hydroxybutanoate + CO2 (R08648, EC 2.2.1.6). Catalysed by acetolactate synthase I/II/III large subunit: alsS, IDM49_04860; acetolactate synthase I/III small subunit: ilvN.
Step 7: (S)-2-Aceto-2-hydroxybutanoate <=> (R)-3-Hydroxy-3-methyl-2-oxopentanoate (R05069, EC 1.1.1.86). Catalysed by ketol-acid reductoisomerase: ilvC.
Step 8: (R)-3-Hydroxy-3-methyl-2-oxopentanoate => (R)-2,3-Dihydroxy-3-methylpentanoate. (R)-2,3-Dihydroxy-3-methylpentanoate + NADP+ <=> (R)-3-Hydroxy-3-methyl-2-oxopentanoate + NADPH + H+ (R05068, EC 1.1.1.86). Catalysed by ketol-acid reductoisomerase: ilvC.
Step 9: (R)-2,3-Dihydroxy-3-methylpentanoate => (S)-3-Methyl-2-oxopentanoic acid. (R)-2,3-Dihydroxy-3-methylpentanoate <=> (S)-3-Methyl-2-oxopentanoic acid + H2O (R05070, EC 4.2.1.9). Catalysed by dihydroxy-acid dehydratase: ilvD.
Step 10: (S)-3-Methyl-2-oxopentanoic acid <=> L-Isoleucine. L-Isoleucine + 2-Oxoglutarate <=> (S)-3-Methyl-2-oxopentanoic acid + L-Glutamate (R02199, EC 2.6.1.42). Catalysed by branched-chain amino acid aminotransferase: IDM49_04900.

Lysine biosynthesis, succinyl-DAP pathway, aspartate => lysine (module M00016, complete in this genome):
Step 1: L-Aspartate => 4-Phospho-L-aspartate. ATP + L-Aspartate <=> ADP + 4-Phospho-L-aspartate (R00480, EC 2.7.2.4). Catalysed by aspartate kinase: IDM49_10180.
Step 2: 4-Phospho-L-aspartate => L-Aspartate 4-semialdehyde. L-Aspartate 4-semialdehyde + Orthophosphate + NADP+ <=> 4-Phospho-L-aspartate + NADPH + H+ (R02291, EC 1.2.1.11). Catalysed by aspartate-semialdehyde dehydrogenase: asd (IDM49_02945).
Step 3: L-Aspartate 4-semialdehyde => (2S,4S)-4-Hydroxy-2,3,4,5-tetrahydrodipicolinate. L-Aspartate 4-semialdehyde + Pyruvate <=> (2S,4S)-4-Hydroxy-2,3,4,5-tetrahydrodipicolinate + H2O (R10147, EC 4.3.3.7). Catalysed by 4-hydroxy-tetrahydrodipicolinate synthase: dapA (IDM49_08250).
Step 4: (2S,4S)-4-Hydroxy-2,3,4,5-tetrahydrodipicolinate => 2,3,4,5-Tetrahydrodipicolinate. 2,3,4,5-Tetrahydrodipicolinate + NAD+ + H2O <=> (2S,4S)-4-Hydroxy-2,3,4,5-tetrahydrodipicolinate + NADH + H+ (R04198, EC 1.17.1.8). Catalysed by 4-hydroxy-tetrahydrodipicolinate reductase: IDM49_08260. Alternatively: 2,3,4,5-Tetrahydrodipicolinate + NADP+ + H2O <=> (2S,4S)-4-Hydroxy-2,3,4,5-tetrahydrodipicolinate + NADPH + H+ (R04199, EC 1.17.1.8). Catalysed by 4-hydroxy-tetrahydrodipicolinate reductase: IDM49_08260.
Step 5: 2,3,4,5-Tetrahydrodipicolinate => N-Succinyl-2-L-amino-6-oxoheptanedioate. Succinyl-CoA + 2,3,4,5-Tetrahydrodipicolinate + H2O <=> CoA + N-Succinyl-2-L-amino-6-oxoheptanedioate (R04365, EC 2.3.1.117). Catalysed by 2,3,4,5-tetrahydropyridine-2,6-dicarboxylate N-succinyltransferase: dapD (IDM49_03985).
Step 6: N-Succinyl-2-L-amino-6-oxoheptanedioate => N-Succinyl-LL-2,6-diaminoheptanedioate. N-Succinyl-LL-2,6-diaminoheptanedioate + 2-Oxoglutarate <=> N-Succinyl-2-L-amino-6-oxoheptanedioate + L-Glutamate (R04475, EC 2.6.1.17). Catalysed by acetylornithine/N-succinyldiaminopimelate aminotransferase: IDM49_08005; N-succinyldiaminopimelate aminotransferase: IDM49_05010.
Step 7: N-Succinyl-LL-2,6-diaminoheptanedioate => LL-2,6-Diaminoheptanedioate. N-Succinyl-LL-2,6-diaminoheptanedioate + H2O <=> Succinate + LL-2,6-Diaminoheptanedioate (R02734, EC 3.5.1.18). Catalysed by succinyl-diaminopimelate desuccinylase: IDM49_03990.
Step 8: LL-2,6-Diaminoheptanedioate <=> meso-2,6-Diaminoheptanedioate (R02735, EC 5.1.1.7). Catalysed by diaminopimelate epimerase: IDM49_08185.
Step 9: meso-2,6-Diaminoheptanedioate => L-Lysine. meso-2,6-Diaminoheptanedioate <=> L-Lysine + CO2 (R00451, EC 4.1.1.20). Catalysed by diaminopimelate decarboxylase: IDM49_01440, lysA (IDM49_04575).

Methionine biosynthesis, aspartate => homoserine => methionine (module M00017, complete in this genome):
Step 1: L-Aspartate => 4-Phospho-L-aspartate. Reaction R00480 (IDM49_10180), as in step 1 of module M00016.
Step 2: 4-Phospho-L-aspartate => L-Aspartate 4-semialdehyde. Reaction R02291 (asd), as in step 2 of module M00016.
Step 3: L-Aspartate 4-semialdehyde => L-Homoserine. L-Homoserine + NAD+ <=> L-Aspartate 4-semialdehyde + NADH + H+ (R01773, EC 1.1.1.3). Catalysed by homoserine dehydrogenase: IDM49_04580. Alternatively: L-Homoserine + NADP+ <=> L-Aspartate 4-semialdehyde + NADPH + H+ (R01775, EC 1.1.1.3). Catalysed by homoserine dehydrogenase: IDM49_04580.
Step 4: L-Homoserine => O-Succinyl-L-homoserine. Succinyl-CoA + L-Homoserine <=> CoA + O-Succinyl-L-homoserine (R01777, EC 2.3.1.46). Catalysed by homoserine O-acetyltransferase/O-succinyltransferase: IDM49_08585.
Step 5: O-Succinyl-L-homoserine => L-Cystathionine. O-Succinyl-L-homoserine + L-Cysteine <=> L-Cystathionine + Succinate (R03260, EC 2.5.1.48). Catalysed by cystathionine gamma-synthase: IDM49_09800.
Step 6: From the product of step 3: L-Homoserine => O-Phospho-L-homoserine. ATP + L-Homoserine <=> ADP + O-Phospho-L-homoserine (R01771, EC 2.7.1.39). Catalysed by homoserine kinase: IDM49_04590.
Step 7: O-Phospho-L-homoserine => L-Cystathionine. Reaction R13363. No gene is listed for this step.
Step 8: L-Cystathionine => L-Homocysteine. L-Cystathionine + H2O <=> L-Homocysteine + Ammonia + Pyruvate (R01286, EC 4.4.1.13). Catalysed by cysteine-S-conjugate beta-lyase: IDM49_10365.
Step 9: L-Homocysteine => L-Methionine. 5-Methyltetrahydropteroyltri-L-glutamate + L-Homocysteine <=> Tetrahydropteroyltri-L-glutamate + L-Methionine (R04405, EC 2.1.1.14). Catalysed by 5-methyltetrahydropteroyltriglutamate--homocysteine methyltransferase: IDM49_10425, IDM49_10435.

Histidine biosynthesis, PRPP => histidine (module M00026, complete in this genome):
Step 1: 5-Phospho-alpha-D-ribose 1-diphosphate => 1-(5-Phospho-D-ribosyl)-ATP. 1-(5-Phospho-D-ribosyl)-ATP + Diphosphate <=> ATP + 5-Phospho-alpha-D-ribose 1-diphosphate (R01071, EC 2.4.2.17). Catalysed by ATP phosphoribosyltransferase: IDM49_07050.
Step 2: 1-(5-Phospho-D-ribosyl)-ATP => Phosphoribosyl-AMP. 1-(5-Phospho-D-ribosyl)-ATP + H2O <=> Phosphoribosyl-AMP + Diphosphate (R04035, EC 3.6.1.31). Catalysed by phosphoribosyl-ATP pyrophosphohydrolase: IDM49_07055.
Step 3: Phosphoribosyl-AMP => 5-(5-Phospho-D-ribosylaminoformimino)-1-(5-phosphoribosyl)-imidazole-4-carboxamide. Phosphoribosyl-AMP + H2O <=> 5-(5-Phospho-D-ribosylaminoformimino)-1-(5-phosphoribosyl)-imidazole-4-carboxamide (R04037, EC 3.5.4.19). Catalysed by phosphoribosyl-AMP cyclohydrolase: hisI (IDM49_07000).
Step 4: 5-(5-Phospho-D-ribosylaminoformimino)-1-(5-phosphoribosyl)-imidazole-4-carboxamide <=> N-(5'-Phospho-D-1'-ribulosylformimino)-5-amino-1-(5''-phospho-D-ribosyl)-4-imidazolecarboxamide (R04640, EC 5.3.1.16). Catalysed by phosphoribosyl isomerase A: priA (IDM49_08115).
Step 5: N-(5'-Phospho-D-1'-ribulosylformimino)-5-amino-1-(5''-phospho-D-ribosyl)-4-imidazolecarboxamide => D-erythro-1-(Imidazol-4-yl)glycerol 3-phosphate. N-(5'-Phospho-D-1'-ribulosylformimino)-5-amino-1-(5''-phospho-D-ribosyl)-4-imidazolecarboxamide + L-Glutamine <=> D-erythro-1-(Imidazol-4-yl)glycerol 3-phosphate + 1-(5'-Phosphoribosyl)-5-amino-4-imidazolecarboxamide + L-Glutamate (R04558, EC 4.3.2.10). Catalysed by imidazole glycerol-phosphate synthase subunit HisF: hisF (IDM49_07045); imidazole glycerol-phosphate synthase subunit HisH: hisH (IDM49_08125).
Step 6: D-erythro-1-(Imidazol-4-yl)glycerol 3-phosphate => 3-(Imidazol-4-yl)-2-oxopropyl phosphate. D-erythro-1-(Imidazol-4-yl)glycerol 3-phosphate <=> 3-(Imidazol-4-yl)-2-oxopropyl phosphate + H2O (R03457, EC 4.2.1.19). Catalysed by imidazoleglycerol-phosphate dehydratase: hisB (IDM49_08130).
Step 7: 3-(Imidazol-4-yl)-2-oxopropyl phosphate => L-Histidinol phosphate. L-Histidinol phosphate + 2-Oxoglutarate <=> 3-(Imidazol-4-yl)-2-oxopropyl phosphate + L-Glutamate (R03243, EC 2.6.1.9). Catalysed by histidinol-phosphate aminotransferase: IDM49_01905, IDM49_08135.
Step 8: L-Histidinol phosphate => L-Histidinol. L-Histidinol phosphate + H2O <=> L-Histidinol + Orthophosphate (R03013, EC 3.1.3.15). Catalysed by histidinol-phosphatase: hisN (IDM49_04470).
Step 9: L-Histidinol => L-Histidinal. L-Histidinol + NAD+ <=> L-Histidinal + NADH + H+ (R03012, EC 1.1.1.23). Catalysed by histidinol dehydrogenase: hisD (IDM49_07460).
Step 10: L-Histidinal => L-Histidine. L-Histidinal + H2O + NAD+ <=> L-Histidine + NADH + H+ (R01163, EC 1.1.1.23). Catalysed by histidinol dehydrogenase: hisD.

Ornithine biosynthesis, glutamate => ornithine (module M00028, complete in this genome):
Step 1: L-Glutamate => N-Acetyl-L-glutamate. Acetyl-CoA + L-Glutamate <=> CoA + N-Acetyl-L-glutamate (R00259, EC 2.3.1.1). Catalysed by amino-acid N-acetyltransferase: IDM49_01580; glutamate N-acetyltransferase / amino-acid N-acetyltransferase: argJ (IDM49_08015).
Step 2: N-Acetyl-L-glutamate => N-Acetyl-L-glutamate 5-phosphate. ATP + N-Acetyl-L-glutamate <=> ADP + N-Acetyl-L-glutamate 5-phosphate (R02649, EC 2.7.2.8). Catalysed by acetylglutamate kinase: argB (IDM49_08010).
Step 3: N-Acetyl-L-glutamate 5-phosphate => N-Acetyl-L-glutamate 5-semialdehyde. N-Acetyl-L-glutamate 5-semialdehyde + Orthophosphate + NADP+ <=> N-Acetyl-L-glutamate 5-phosphate + NADPH + H+ (R03443, EC 1.2.1.38). Catalysed by N-acetyl-gamma-glutamyl-phosphate reductase: IDM49_08020.
Step 4: N-Acetyl-L-glutamate 5-semialdehyde => N-Acetylornithine. N-Acetylornithine + 2-Oxoglutarate <=> N-Acetyl-L-glutamate 5-semialdehyde + L-Glutamate (R02283, EC 2.6.1.11). Catalysed by acetylornithine/N-succinyldiaminopimelate aminotransferase: IDM49_08005.
Step 5: N-Acetylornithine => L-Ornithine. N-Acetylornithine + H2O <=> Acetate + L-Ornithine (R00669, EC 3.5.1.16). Catalysed by acetylornithine deacetylase: argE (IDM49_00445). Alternatively: N-Acetylornithine + L-Glutamate <=> L-Ornithine + N-Acetyl-L-glutamate (R02282, EC 2.3.1.35). Catalysed by glutamate N-acetyltransferase / amino-acid N-acetyltransferase: argJ.

Glycolysis, core module involving three-carbon compounds (module M00002, complete in this genome):
Step 1: Glycerone phosphate <=> D-Glyceraldehyde 3-phosphate. D-Glyceraldehyde 3-phosphate <=> Glycerone phosphate (R01015, EC 5.3.1.1). Catalysed by triosephosphate isomerase (TIM): IDM49_06700.
Step 2: D-Glyceraldehyde 3-phosphate <=> 3-Phospho-D-glyceroyl phosphate. D-Glyceraldehyde 3-phosphate + Orthophosphate + NAD+ <=> 3-Phospho-D-glyceroyl phosphate + NADH + H+ (R01061, EC 1.2.1.12). Catalysed by glyceraldehyde 3-phosphate dehydrogenase (phosphorylating): IDM49_01050, gap (IDM49_06710).
Step 3: 3-Phospho-D-glyceroyl phosphate <=> 3-Phospho-D-glycerate. ATP + 3-Phospho-D-glycerate <=> ADP + 3-Phospho-D-glyceroyl phosphate (R01512, EC 2.7.2.3). Catalysed by phosphoglycerate kinase: IDM49_06705.
Step 4: 3-Phospho-D-glycerate <=> 2-Phospho-D-glycerate. 2-Phospho-D-glycerate <=> 3-Phospho-D-glycerate (R01518, EC 5.4.2.11). Catalysed by 2,3-bisphosphoglycerate-dependent phosphoglycerate mutase: IDM49_09790.
Step 5: 2-Phospho-D-glycerate <=> Phosphoenolpyruvate. 2-Phospho-D-glycerate <=> Phosphoenolpyruvate + H2O (R00658, EC 4.2.1.11). Catalysed by enolase 1/2/3: eno (IDM49_09125).
Step 6: Phosphoenolpyruvate => Pyruvate. ATP + Pyruvate <=> ADP + Phosphoenolpyruvate (R00200, EC 2.7.1.40). Catalysed by pyruvate kinase: pyk (IDM49_06880).

Pentose phosphate pathway, non-oxidative phase, fructose-6P => ribose-5P (module M00007, complete in this genome):
Step 1: D-Fructose 6-phosphate + D-Glyceraldehyde 3-phosphate <=> D-Erythrose 4-phosphate + D-Xylulose 5-phosphate (R01067, EC 2.2.1.1). Catalysed by transketolase: IDM49_06670.
Step 2: D-Erythrose 4-phosphate + D-Fructose 6-phosphate <=> Sedoheptulose 7-phosphate + D-Glyceraldehyde 3-phosphate. Sedoheptulose 7-phosphate + D-Glyceraldehyde 3-phosphate <=> D-Erythrose 4-phosphate + D-Fructose 6-phosphate (R08575, EC 2.2.1.2). Catalysed by transaldolase: tal (IDM49_06675).
Step 3: Sedoheptulose 7-phosphate + D-Glyceraldehyde 3-phosphate <=> D-Ribose 5-phosphate + D-Xylulose 5-phosphate (R01641, EC 2.2.1.1). Catalysed by transketolase: IDM49_06670.
Step 4: D-Xylulose 5-phosphate <=> D-Ribulose 5-phosphate. D-Ribulose 5-phosphate <=> D-Xylulose 5-phosphate (R01529, EC 5.1.3.1). Catalysed by ribulose-phosphate 3-epimerase: rpe (IDM49_07105).
Step 5: D-Ribulose 5-phosphate <=> D-Ribose 5-phosphate. D-Ribose 5-phosphate <=> D-Ribulose 5-phosphate (R01056, EC 5.3.1.6). Catalysed by ribose 5-phosphate isomerase B: IDM49_05345.

Serine biosynthesis, glycerate-3P => serine (module M00020, complete in this genome):
Step 1: 3-Phospho-D-glycerate <=> 3-Phosphonooxypyruvate. 3-Phospho-D-glycerate + NAD+ <=> 3-Phosphonooxypyruvate + NADH + H+ (R01513, EC 1.1.1.95). Catalysed by D-3-phosphoglycerate dehydrogenase / 2-oxoglutarate reductase: IDM49_04875.
Step 2: 3-Phosphonooxypyruvate <=> O-Phospho-L-serine. O-Phospho-L-serine + 2-Oxoglutarate <=> 3-Phosphonooxypyruvate + L-Glutamate (R04173, EC 2.6.1.52). Catalysed by phosphoserine aminotransferase: IDM49_02150.
Step 3: O-Phospho-L-serine => L-Serine. O-Phospho-L-serine + H2O <=> L-Serine + Orthophosphate (R00582, EC 3.1.3.3). Catalysed by phosphoserine phosphatase: serB (IDM49_06510).

Citrate cycle, first carbon oxidation, oxaloacetate => 2-oxoglutarate (module M00010, complete in this genome):
Step 1: Oxaloacetate + Acetyl-CoA => Citrate. Citrate + CoA <=> Acetyl-CoA + H2O + Oxaloacetate (R00351, EC 2.3.3.1). Catalysed by citrate synthase: IDM49_03975.
Step 2: Citrate => Isocitrate. Citrate <=> cis-Aconitate + H2O (R01325, EC 4.2.1.3). Catalysed by aconitate hydratase: acnA (IDM49_07210). Then: Isocitrate <=> cis-Aconitate + H2O (R01900, EC 4.2.1.3). Catalysed by aconitate hydratase: acnA. Alternatively: Citrate <=> Isocitrate (R01324, EC 4.2.1.3). Catalysed by aconitate hydratase: acnA.
Step 3: Isocitrate => 2-Oxoglutarate. Isocitrate + NADP+ <=> Oxalosuccinate + NADPH + H+ (R01899, EC 1.1.1.42). Catalysed by isocitrate dehydrogenase: IDM49_03875. Then: Oxalosuccinate <=> 2-Oxoglutarate + CO2 (R00268, EC 1.1.1.42). Catalysed by isocitrate dehydrogenase: IDM49_03875. Alternatively: Isocitrate + NADP+ <=> 2-Oxoglutarate + CO2 + NADPH + H+ (R00267, EC 1.1.1.42). Catalysed by isocitrate dehydrogenase: IDM49_03875.

Proline biosynthesis, glutamate => proline (module M00015, complete in this genome):
Step 1: L-Glutamate => L-Glutamyl 5-phosphate. ATP + L-Glutamate <=> ADP + L-Glutamyl 5-phosphate (R00239, EC 2.7.2.11). Catalysed by glutamate 5-kinase: IDM49_05510.
Step 2: L-Glutamyl 5-phosphate => L-Glutamate 5-semialdehyde. L-Glutamate 5-semialdehyde + Orthophosphate + NADP+ <=> L-Glutamyl 5-phosphate + NADPH + H+ (R03313, EC 1.2.1.41). Catalysed by glutamate-5-semialdehyde dehydrogenase: IDM49_05515.
Step 3: L-Glutamate 5-semialdehyde => (S)-1-Pyrroline-5-carboxylate. L-Glutamate 5-semialdehyde <=> (S)-1-Pyrroline-5-carboxylate + H2O (R03314). Non-enzymatic.
Step 4: (S)-1-Pyrroline-5-carboxylate => L-Proline. L-Proline + NADP+ <=> (S)-1-Pyrroline-5-carboxylate + NADPH + H+ (R01251, EC 1.5.1.2). Catalysed by pyrroline-5-carboxylate reductase: IDM49_02605.

Arginine biosynthesis, ornithine => arginine (module M00844, complete in this genome):
Step 1: Carbamoyl phosphate + L-Ornithine => L-Citrulline. Carbamoyl phosphate + L-Ornithine <=> Orthophosphate + L-Citrulline (R01398, EC 2.1.3.3). Catalysed by ornithine carbamoyltransferase: IDM49_08485.
Step 2: L-Citrulline + L-Aspartate => N-(L-Arginino)succinate. ATP + L-Citrulline + L-Aspartate <=> AMP + Diphosphate + N-(L-Arginino)succinate (R01954, EC 6.3.4.5). Catalysed by argininosuccinate synthase: IDM49_07985.
Step 3: N-(L-Arginino)succinate => L-Arginine + Fumarate. N-(L-Arginino)succinate <=> Fumarate + L-Arginine (R01086, EC 4.3.2.1). Catalysed by argininosuccinate lyase: argH (IDM49_07980).

Cysteine biosynthesis, serine => cysteine (module M00021, complete in this genome):
Step 1: L-Serine => O-Acetyl-L-serine. L-Serine + Acetyl-CoA <=> O-Acetyl-L-serine + CoA (R00586, EC 2.3.1.30). Catalysed by serine O-acetyltransferase: cysE (IDM49_05250).
Step 2: O-Acetyl-L-serine + Hydrogen sulfide => L-Cysteine. O-Acetyl-L-serine + Hydrogen sulfide <=> L-Cysteine + Acetate (R00897, EC 2.5.1.47). Catalysed by cysteine synthase: cysK (IDM49_05255).

Tryptophan biosynthesis, chorismate => tryptophan (module M00023, partly present):
Step 1: Chorismate => Anthranilate. Chorismate + Ammonia <=> Anthranilate + Pyruvate + H2O (R00985, EC 4.1.3.27). Catalysed by anthranilate synthase component I: IDM49_06995. Alternatively: Chorismate + L-Glutamine <=> Anthranilate + Pyruvate + L-Glutamate (R00986, EC 4.1.3.27). Catalysed by anthranilate synthase component I: IDM49_06995.
Step 2: Anthranilate => N-(5-Phospho-D-ribosyl)anthranilate. N-(5-Phospho-D-ribosyl)anthranilate + Diphosphate <=> Anthranilate + 5-Phospho-alpha-D-ribose 1-diphosphate (R01073, EC 2.4.2.18). Catalysed by anthranilate phosphoribosyltransferase: trpD (IDM49_06355).
Step 3: N-(5-Phospho-D-ribosyl)anthranilate <=> 1-(2-Carboxyphenylamino)-1-deoxy-D-ribulose 5-phosphate (R03509, EC 5.3.1.24). Catalysed by phosphoribosyl isomerase A: priA.
Step 4: 1-(2-Carboxyphenylamino)-1-deoxy-D-ribulose 5-phosphate => Indoleglycerol phosphate. 1-(2-Carboxyphenylamino)-1-deoxy-D-ribulose 5-phosphate <=> Indoleglycerol phosphate + CO2 + H2O (R03508, EC 4.1.1.48). Catalysed by indole-3-glycerol phosphate synthase: trpC (IDM49_06980).
Step 5: Indoleglycerol phosphate => L-Tryptophan. L-Serine + Indoleglycerol phosphate <=> L-Tryptophan + D-Glyceraldehyde 3-phosphate + H2O (R02722, EC 4.2.1.20). Catalysed by tryptophan synthase alpha chain: IDM49_06970; tryptophan synthase beta chain: trpB (IDM49_06975).

Shikimate pathway, phosphoenolpyruvate + erythrose-4P => chorismate (module M00022, partly present):
Step 1: Phosphoenolpyruvate + D-Erythrose 4-phosphate => 2-Dehydro-3-deoxy-D-arabino-heptonate 7-phosphate. Phosphoenolpyruvate + D-Erythrose 4-phosphate + H2O <=> 2-Dehydro-3-deoxy-D-arabino-heptonate 7-phosphate + Orthophosphate (R01826, EC 2.5.1.54). Catalysed by 3-deoxy-7-phosphoheptulonate synthase: IDM49_07610.
Step 2: 2-Dehydro-3-deoxy-D-arabino-heptonate 7-phosphate => 3-Dehydroquinate. Reaction R03083. No gene is listed for this step.
Step 3: 3-Dehydroquinate => 3-Dehydroshikimate. 3-Dehydroquinate <=> 3-Dehydroshikimate + H2O (R03084, EC 4.2.1.10). Catalysed by 3-dehydroquinate dehydratase II: aroQ (IDM49_02475).
Step 4: 3-Dehydroshikimate => Shikimate. Reaction R02413. No gene is listed for this step.
Step 5: Shikimate => Shikimate 3-phosphate. ATP + Shikimate <=> ADP + Shikimate 3-phosphate (R02412, EC 2.7.1.71). Catalysed by shikimate kinase: IDM49_06090.
Step 6: Shikimate 3-phosphate => 5-O-(1-Carboxyvinyl)-3-phosphoshikimate. Phosphoenolpyruvate + Shikimate 3-phosphate <=> Orthophosphate + 5-O-(1-Carboxyvinyl)-3-phosphoshikimate (R03460, EC 2.5.1.19). Catalysed by 3-phosphoshikimate 1-carboxyvinyltransferase: aroA (IDM49_04480).
Step 7: 5-O-(1-Carboxyvinyl)-3-phosphoshikimate => Chorismate. 5-O-(1-Carboxyvinyl)-3-phosphoshikimate <=> Chorismate + Orthophosphate (R01714, EC 4.2.3.5). Catalysed by chorismate synthase: aroC (IDM49_06085).

Phenylalanine biosynthesis, chorismate => phenylpyruvate => phenylalanine (module M00024, partly present):
Step 1: Chorismate <=> Prephenate (R01715, EC 5.4.99.5). Catalysed by chorismate mutase: IDM49_04255.
Step 2: Prephenate => Phenylpyruvate. Prephenate <=> Phenylpyruvate + H2O + CO2 (R01373, EC 4.2.1.51). Catalysed by prephenate dehydratase: pheA (IDM49_01370).
Step 3: Phenylpyruvate => L-Phenylalanine. L-Phenylalanine + 2-Oxoglutarate <=> Phenylpyruvate + L-Glutamate (R00694, EC 2.6.1.1, 2.6.1.9). Catalysed by aspartate aminotransferase: IDM49_03015; histidinol-phosphate aminotransferase: IDM49_01905, IDM49_08135.

Tyrosine biosynthesis, chorismate => HPP => tyrosine (module M00025, partly present):
Step 1: Chorismate => Prephenate. Reaction R01715 (IDM49_04255), as in step 1 of module M00024.
Step 2: Prephenate => 3-(4-Hydroxyphenyl)pyruvate. Prephenate + NAD+ <=> 3-(4-Hydroxyphenyl)pyruvate + CO2 + NADH + H+ (R01728, EC 1.3.1.12). Catalysed by prephenate dehydrogenase: IDM49_07835.
Step 3: 3-(4-Hydroxyphenyl)pyruvate => L-Tyrosine. L-Tyrosine + 2-Oxoglutarate <=> 3-(4-Hydroxyphenyl)pyruvate + L-Glutamate (R00734, EC 2.6.1.1, 2.6.1.9). Catalysed by aspartate aminotransferase: IDM49_03015; histidinol-phosphate aminotransferase: IDM49_01905, IDM49_08135.

Isoleucine biosynthesis, pyruvate => 2-oxobutanoate (module M00535, partly present):
Step 1: Pyruvate => (R)-2-Methylmalate. Reaction R07399. No gene is listed for this step.
Step 2: (R)-2-Methylmalate => 2-Methylmaleate. (R)-2-Methylmalate <=> 2-Methylmaleate + H2O (R03896, EC 4.2.1.35). Catalysed by 3-isopropylmalate/(R)-2-methylmalate dehydratase large subunit: leuC (IDM49_04945); 3-isopropylmalate/(R)-2-methylmalate dehydratase small subunit: leuD (IDM49_04950).
Step 3: 2-Methylmaleate => D-erythro-3-Methylmalate. 2-Methylmaleate + H2O <=> D-erythro-3-Methylmalate (R03898, EC 4.2.1.35). Catalysed by 3-isopropylmalate/(R)-2-methylmalate dehydratase large subunit: leuC; 3-isopropylmalate/(R)-2-methylmalate dehydratase small subunit: leuD.
Step 4: D-erythro-3-Methylmalate => 2-Oxobutanoate. 2-Oxobutanoate + CO2 + NADH + H+ <=> D-erythro-3-Methylmalate + NAD+ (R00994, EC 1.1.1.85). Catalysed by 3-isopropylmalate dehydrogenase: IDM49_04895.

Cysteine biosynthesis, methionine => cysteine (module M00609, partly present):
Step 1: L-Methionine => S-Adenosyl-L-methionine. Orthophosphate + Diphosphate + S-Adenosyl-L-methionine <=> ATP + L-Methionine + H2O (R00177, EC 2.5.1.6). Catalysed by S-adenosylmethionine synthetase: IDM49_06165.
Step 2: S-Adenosyl-L-methionine => S-Adenosyl-L-homocysteine. Reaction R10404. No gene is listed for this step.
Step 3: S-Adenosyl-L-homocysteine => S-Ribosyl-L-homocysteine. S-Adenosyl-L-homocysteine + H2O <=> S-Ribosyl-L-homocysteine + Adenine (R00194, EC 3.2.2.9). Catalysed by adenosylhomocysteine nucleosidase: mtnN (IDM49_08300).
Step 4: S-Ribosyl-L-homocysteine => L-Homocysteine. S-Ribosyl-L-homocysteine <=> (S)-4,5-Dihydroxypentane-2,3-dione + L-Homocysteine (R01291, EC 4.4.1.21). Catalysed by S-ribosylhomocysteine lyase: IDM49_08295.
Step 5: L-Homocysteine => L-Cystathionine. Reaction R10305. No gene is listed for this step.
Step 6: L-Cystathionine => L-Cysteine. Reaction R01001. No gene is listed for this step.

Formaldehyde assimilation, ribulose monophosphate pathway (module M00345, partly present):
Step 1: D-Ribulose 5-phosphate + Formaldehyde <=> D-arabino-Hex-3-ulose 6-phosphate. Reaction R05338. No gene is listed for this step.
Step 2: D-arabino-Hex-3-ulose 6-phosphate <=> D-Fructose 6-phosphate. Reaction R05339. No gene is listed for this step.
Step 3: D-Fructose 6-phosphate <=> D-Fructose 1,6-bisphosphate. ATP + D-Fructose 6-phosphate <=> ADP + D-Fructose 1,6-bisphosphate (R00756, EC 2.7.1.11). Catalysed by ATP-dependent phosphofructokinase / diphosphate-dependent phosphofructokinase: IDM49_03000.
Step 4: D-Fructose 1,6-bisphosphate <=> D-Glyceraldehyde 3-phosphate. D-Fructose 1,6-bisphosphate <=> Glycerone phosphate + D-Glyceraldehyde 3-phosphate (R01068, EC 4.1.2.13). Catalysed by fructose-bisphosphate aldolase, class II: fbaA (IDM49_01310).

Further reactions:
- N-Acetyl-L-citrulline => L-Citrulline. N-Acetyl-L-citrulline + H2O <=> Acetate + L-Citrulline (R09107, EC 3.5.1.16). Catalysed by acetylornithine deacetylase: argE.
- L-Threonine => 2-Oxobutanoate. L-Threonine <=> 2-Oxobutanoate + Ammonia (R00996, EC 4.3.1.19). Catalysed by threonine dehydratase: IDM49_09080.
- O-Phospho-L-homoserine => L-Threonine. O-Phospho-L-homoserine + H2O <=> L-Threonine + Orthophosphate (R01466, EC 4.2.3.1). Catalysed by threonine synthase: IDM49_04585.
- L-Arogenate => L-Phenylalanine. L-Arogenate <=> L-Phenylalanine + H2O + CO2 (R00691, EC 4.2.1.51). Catalysed by prephenate dehydratase: pheA.
- D-Ribose 5-phosphate => 5-Phospho-alpha-D-ribose 1-diphosphate. ATP + D-Ribose 5-phosphate <=> AMP + 5-Phospho-alpha-D-ribose 1-diphosphate (R01049, EC 2.7.6.1). Catalysed by ribose-phosphate pyrophosphokinase: IDM49_08900.
- Pyruvate => Oxaloacetate. ATP + Pyruvate + HCO3- <=> ADP + Orthophosphate + Oxaloacetate (R00344, EC 6.4.1.1). Catalysed by pyruvate carboxylase: IDM49_07645.
- 3-Methyl-2-oxobutanoic acid => alpha-Isopropylmalate. alpha-Isopropylmalate + CoA <=> Acetyl-CoA + 3-Methyl-2-oxobutanoic acid + H2O (R01213, EC 2.3.3.13). Catalysed by 2-isopropylmalate synthase: leuA (IDM49_06285).
- alpha-Isopropylmalate => (2R,3S)-3-Isopropylmalate. (2R,3S)-3-Isopropylmalate <=> alpha-Isopropylmalate (R10170, EC 4.2.1.33). Catalysed by 3-isopropylmalate/(R)-2-methylmalate dehydratase large subunit: leuC; 3-isopropylmalate/(R)-2-methylmalate dehydratase small subunit: leuD.
- (2R,3S)-3-Isopropylmalate => 4-Methyl-2-oxopentanoate. (2R,3S)-3-Isopropylmalate + NAD+ <=> 4-Methyl-2-oxopentanoate + CO2 + NADH + H+ (R10052, EC 1.1.1.85). Catalysed by 3-isopropylmalate dehydrogenase: IDM49_04895.
- L-Aspartate <=> Oxaloacetate. L-Aspartate + 2-Oxoglutarate <=> Oxaloacetate + L-Glutamate (R00355, EC 2.6.1.1). Catalysed by aspartate aminotransferase: IDM49_03015.
- L-Glutamate => L-Glutamine. ATP + L-Glutamate + Ammonia <=> ADP + Orthophosphate + L-Glutamine (R00253, EC 6.3.1.2). Catalysed by glutamine synthetase: glnA (IDM49_07415), glnA (IDM49_07430).
- L-Glutamine => L-Glutamate. 2 L-Glutamate + NADP+ <=> L-Glutamine + 2-Oxoglutarate + NADPH + H+ (R00114, EC 1.4.1.13). Catalysed by glutamate synthase (NADPH) large chain: gltB (IDM49_06895); glutamate synthase (NADPH) small chain: IDM49_06890.
- Glycine <=> L-Serine. 5,10-Methylenetetrahydrofolate + Glycine + H2O <=> Tetrahydrofolate + L-Serine (R00945, EC 2.1.2.1). Catalysed by glycine hydroxymethyltransferase: IDM49_09235.
- L-Serine => Pyruvate. L-Serine <=> Pyruvate + Ammonia (R00220, EC 4.3.1.17, 4.3.1.19). Catalysed by L-serine dehydratase: IDM49_03180, IDM49_04210; threonine dehydratase: IDM49_09080.
- L-Ornithine => L-Proline. L-Ornithine <=> L-Proline + Ammonia (R00671, EC 4.3.1.12). Catalysed by ornithine cyclodeaminase: IDM49_09350.
- 2-Oxoglutarate <=> L-Glutamate. L-Alanine + 2-Oxoglutarate <=> Pyruvate + L-Glutamate (R00258, EC 2.6.1.2). Catalysed by alanine-synthesizing transaminase: IDM49_03660.
- (S)-1-Pyrroline-5-carboxylate => L-Proline. L-Proline + NAD+ <=> (S)-1-Pyrroline-5-carboxylate + NADH + H+ (R01248, EC 1.5.1.2). Catalysed by pyrroline-5-carboxylate reductase: IDM49_02605.
- O-Phospho-L-serine => L-Cysteine. O-Phospho-L-serine + Hydrogen sulfide <=> L-Cysteine + Orthophosphate (R07274, EC 2.5.1.47). Catalysed by cysteine synthase: cysK.
- L-Histidinol => L-Histidine. L-Histidinol + 2 NAD+ + H2O <=> L-Histidine + 2 NADH + 2 H+ (R01158, EC 1.1.1.23). Catalysed by histidinol dehydrogenase: hisD.
- L-Leucine <=> 4-Methyl-2-oxopentanoate. L-Leucine + 2-Oxoglutarate <=> 4-Methyl-2-oxopentanoate + L-Glutamate (R01090, EC 2.6.1.42). Catalysed by branched-chain amino acid aminotransferase: IDM49_04900.

Modules complete in this genome:
- Valine/isoleucine biosynthesis, pyruvate => valine / 2-oxobutanoate => isoleucine (M00019)
- Serine biosynthesis, glycerate-3P => serine (M00020)
- Cysteine biosynthesis, serine => cysteine (M00021)
- Histidine biosynthesis, PRPP => histidine (M00026)
- Ornithine biosynthesis, glutamate => ornithine (M00028)
- Citrate cycle, first carbon oxidation, oxaloacetate => 2-oxoglutarate (M00010)
- Glycolysis, core module involving three-carbon compounds (M00002)
- PRPP biosynthesis, ribose-5P => PRPP (M00005)
- Pentose phosphate pathway, non-oxidative phase, fructose-6P => ribose-5P (M00007)
- Proline biosynthesis, glutamate => proline (M00015)
- Lysine biosynthesis, succinyl-DAP pathway, aspartate => lysine (M00016)
- Methionine biosynthesis, aspartate => homoserine => methionine (M00017)
- Threonine biosynthesis, aspartate => homoserine => threonine (M00018)
- Isoleucine biosynthesis, threonine => 2-oxobutanoate => isoleucine (M00570)
- Leucine biosynthesis, 2-oxoisovalerate => 2-oxoisocaproate (M00432)
- Arginine biosynthesis, ornithine => arginine (M00844)
